One subsystem of KBase model GCF_001042675.1, a genome-scale metabolic model of Parascardovia denticolens DSM 10105 = JCM 12538: 18 reactions and 3 genes.
The model file names no subsystems; reactions are grouped by the subsystem or pathway that their identifiers have in BiGG, VMH, KEGG or MetaCyc, so a group may be only a fragment of its pathway.

1. L-Glutamate:tRNA(Glu) ligase (AMP-forming), EC 6.1.1.17, 6.1.1.24
   ATP + L-Glutamate + tRNA-Glu → PPi + AMP + H+ + L-Glutamyl-tRNA-Glu  (cytosol)
   Genes: PSDT_RS01315

2. Fe(II):oxygen oxidoreductase, EC 1.16.3.1
   O2 + 4 H+ + 4 Fe2+ ⇌ 2 H2O + 4 fe3  (cytosol)
   Genes: PSDT_RS07140

3. ATP:cobinamide Cobeta-adenosyltransferase, EC 2.5.1.17
   ATP + H+ + Cobinamide → Triphosphate + Adenosyl cobinamide  (cytosol)

4. Adenosyl cobinamide kinase, EC 2.7.1.156
   ATP + Adenosyl cobinamide → ADP + H+ + Adenosyl cobinamide phosphate  (cytosol)

5. Adenosyl cobinamide phosphate guanyltransferase, EC 2.7.7.62
   GTP + Adenosyl cobinamide phosphate → PPi + H+ + Adenosylcobinamide-GDP  (cytosol)

6. Adenosylcobalamin 5'-phosphate synthase, EC 2.7.8.26
   alpha-Ribazole + Adenosylcobinamide-GDP → H+ + GMP + Calomide  (cytosol)

7. Nicotinate-nucleotide:dimethylbenzimidazole phospho-D-ribosyltransferase, EC 2.4.2.21
   Nicotinate ribonucleotide + Dimethylbenzimidazole → H+ + Niacin + alpha-Ribazole 5'-phosphate  (cytosol)

8. alpha-ribazole 5-phosphate phosphatase, EC 3.1.3.73
   H2O + alpha-Ribazole 5'-phosphate → Phosphate + alpha-Ribazole  (cytosol)

9. 5-aminolevulinate hydro-lyase (adding 5-aminolevulinate and cyclizing; porphobilinogen-forming), EC 4.2.1.24
   2 5-Aminolevulinate → 2 H2O + H+ + Porphobilinogen  (cytosol)

10. porphobilinogen:(4-[2-carboxyethyl]-3-[carboxymethyl]pyrrol-2-yl)methyltransferase (hydrolysing), EC 2.5.1.61, 4.3.1.8
   H2O + 4 Porphobilinogen → 4 NH3 + Hydroxymethylbilane  (cytosol)

11. Hydroxymethylbilane hydro-lyase(cyclizing), EC 4.2.1.75
   Hydroxymethylbilane → H2O + UroporphyrinogenIII  (cytosol)

12. Uroporphyrinogen-III carboxy-lyase, EC 4.1.1.37
   4 H+ + UroporphyrinogenIII → 4 CO2 + CoproporphyrinogenIII  (cytosol)

13. Coproporphyrinogen:oxygen oxidoreductase(decarboxylating), EC 1.3.3.3
   O2 + 2 H+ + CoproporphyrinogenIII ⇌ 2 H2O + 2 CO2 + ProtoporphyrinogenIX  (cytosol)
   Genes: PSDT_RS04315

14. Protoporphyrinogen-IX:oxygen oxidoreductase, EC 1.3.3.4
   3 O2 + 2 ProtoporphyrinogenIX → 6 H2O + 2 Protoporphyrin  (cytosol)

15. protoheme ferro-lyase (protoporphyrin-forming), EC 4.99.1.1
   Protoporphyrin + Fe2+ → Heme + 2 H+  (cytosol)

16. S-Adenosyl-L-methionine:uroporphyrin-III C-methyltransferase, EC 2.1.1.107
   2 S-Adenosyl-L-methionine + UroporphyrinogenIII → 2 S-Adenosyl-homocysteine + H+ + Precorrin 2  (cytosol)

17. S-Adenosyl-L-methionine:uroporphyrin-III C-methyltransferase, EC 1.3.1.76
   NAD + Precorrin 2 → NADH + 2 H+ + Sirohydrochlorin  (cytosol)

18. S-Adenosyl-L-methionine:uroporphyrin-III C-methyltransferase, EC 4.99.1.4
   Sirohydrochlorin + Fe2+ → 2 H+ + Siroheme  (cytosol)

Subsystem: Porphyrin and chlorophyll metabolism